Tyrosine metabolism in Desulfovibrio sp. An276 (metagenomic species pangenome msp_1639)
Subsystem of Gut microbiome atlas model msp_1639, a genome-scale metabolic model of Desulfovibrio sp. An276 (metagenomic species pangenome msp_1639). It holds 7 reactions.
The model file names no subsystems; reactions are grouped by the subsystem or pathway that their identifiers have in BiGG, VMH, KEGG or MetaCyc, so a group may be only a fragment of its pathway.

1. 3-Fumarylpyruvate acylhydrolase, EC 3.7.1.5
   H2O + 3-Fumarylpyruvate → Pyruvate + H+ + Fumarate  (cytosol)

2. rxn01203, EC 4.1.2.-
   2,4-Dihydroxyhept-2-enedioate → Pyruvate + 4-Oxobutanoate  (cytosol)

3. 4-Hydroxyphenylacetate:CoA ligase (AMP-forming), EC 6.2.1.30, 6.2.1.-
   ATP + CoA + H+ + 4-Hydroxyphenylacetate → PPi + AMP + 4-Hydroxyphenylacetyl-CoA  (cytosol)

4. 5-Carboxymethyl-2-hydroxymuconate, EC 5.3.3.10
   5-Carboxymethyl-2-hydroxymuconate → 5-Carboxy-2-oxohept-3-enedioate  (cytosol)

5. 5-Oxopent-3-ene-1,2,5-tricarboxylate carboxy-lyase, EC 4.1.1.68
   H+ + 5-Carboxy-2-oxohept-3-enedioate → CO2 + 2-Hydroxyhepta-2,4-dienedioate  (cytosol)

6. rxn02885, EC 5.3.3.-
   2-Hydroxyhepta-2,4-dienedioate → 2-Oxohept-3-enedioate  (cytosol)

7. 3,4-Dihydroxyphenylethyleneglycol:NAD+ oxidoreductase, EC 1.1.1.1
   NADH + H+ + 3,4-Dihydroxymandelaldehyde → NAD + 3,4-Dihydroxyphenylethyleneglycol  (cytosol)